One subsystem of 2014_05_05_model (marichards/methanococcus), a genome-scale metabolic model of Methanococcus maripaludis S2: 11 reactions and 7 genes.
The model file names no subsystems; reactions are grouped by the subsystem or pathway that their identifiers have in BiGG, VMH, KEGG or MetaCyc, so a group may be only a fragment of its pathway.

1. N2-Acetyl-L-ornithine:2-oxoglutarate aminotransferase, EC 2.6.1.11
   2-Oxoglutarate + N-Acetylornithine <-> L-Glutamate + 2-Acetamido-5-oxopentanoate  (cytosol)
   Genes: fig|267377.1.peg.1101

2. Acetyl-CoA:L-glutamate N-acetyltransferase, EC 2.3.1.1
   Acetyl-CoA + L-Glutamate -> H + CoA + N-Acetyl-L-glutamate  (cytosol)
   Genes: fig|267377.1.peg.897

3. N2-Acetyl-L-ornithine:L-glutamate N-acetyltransferase, EC 2.3.1.35
   L-Glutamate + N-Acetylornithine <-> N-Acetyl-L-glutamate + Ornithine  (cytosol)
   Genes: fig|267377.1.peg.897

4. ATP:N-acetyl-L-glutamate 5-phosphotransferase, EC 2.7.2.8
   H + ATP + N-Acetyl-L-glutamate <-> ADP + n-acetylglutamyl-phosphate  (cytosol)
   Genes: fig|267377.1.peg.63

5. N-Acetyl-L-glutamate-5-semialdehyde:NADP+ 5-oxidoreductase, EC 1.2.1.38
   NADPH + n-acetylglutamyl-phosphate -> NADP + Phosphate + 2-Acetamido-5-oxopentanoate  (cytosol)
   Genes: fig|267377.1.peg.116

6. Carbamoyl-phosphate:L-ornithine carbamoyltransferase, EC 2.1.3.3
   Carbamoylphosphate + Ornithine -> 2 H + Phosphate + Citrulline  (cytosol)
   Genes: fig|267377.1.peg.553

7. N2-Acetyl-L-ornithine amidohydrolase, EC 3.5.1.14, 3.5.1.16
   H2O + N-Acetylornithine <-> Acetate + Ornithine  (cytosol)
   Genes: fig|267377.1.peg.1398

8. L-Ornithine carboxy-lyase, EC 4.1.1.17
   H + Ornithine -> CO2 + Putrescine  (cytosol)
   Genes: unknown gene

9. L-Ornithine ammonia-lyase(cyclizing), EC 4.3.1.12
   Ornithine -> H + NH3 + L-Proline  (cytosol)
   Genes: unknown gene

10. Agmatine amidinohydrolase, EC 3.5.3.11
   H2O + Agmatine -> Putrescine + Urea  (cytosol)
   Genes: fig|267377.1.peg.1585

11. L-glutamate 5-semialdehyde dehydratase (spontaneous)
   L-Glutamate5-semialdehyde -> H + H2O + 1-Pyrroline-5-carboxylate  (cytosol)
   Genes: unknown gene

Subsystem: Arginine and proline metabolism